pyrimidine deoxyribonucleotides de novo biosynthesis I in Bacteroides uniformis ATCC 8492
Subsystem of Generated by homology with MetaCyc database (JunGeng/Microbiota-D3), a genome-scale metabolic model of Bacteroides uniformis ATCC 8492. It holds 5 reactions and 4 genes.

1. dUTP diphosphatase;dUTP pyrophosphohydrolase;deoxyuridine 5'-triphosphate nucleotidohydrolase;deoxyuridine triphosphatase (DUTP-PYROP-RXN), EC 3.6.1.23, 3.6.1.9
   dUTP + H2O -> dUMP + diphosphate + H+  (system)
   Genes: dut

2. dTMP synthase;thymidylate synthase;5,10-methylenetetrahydrofolate:dUMP C-methyltransferase (THYMIDYLATESYN-RXN), EC 2.1.1.45
   dUMP + (-)CH2H4folate -> DIHYDROFOLATE-GLU-N + dTMP  (system)
   Genes: QWU49_RS18800

3. dTDP kinase (DTDPKIN-RXN), EC 2.7.4.6
   ATP + dTDP -> ADP + dTTP  (system)
   Genes: QWU49_RS08790

4. CDP reductase (CDPREDUCT-RXN), EC 1.17.4.1
   CDP + Red-Thioredoxin -> dCDP + Ox-Thioredoxin + H2O  (system)
   Genes: QWU49_RS00015

5. dCDP kinase (DCDPKIN-RXN), EC 2.7.4.6
   ATP + dCDP -> ADP + dCTP  (system)
   Genes: QWU49_RS08790